One subsystem of AGORA2 Streptococcus pneumoniae GA47760, a genome-scale metabolic model of Streptococcus pneumoniae GA47760, version 2.01: 3 reactions and 4 genes.

1. prephenate dehydrogenase, EC 1.3.1.12
   NAD+ + Prephenate → 3-(4-hydroxyphenyl)pyruvate + CO2 + NADH  (cytosol)
   Genes: 760846.3.1216_15.peg

2. Tyrosine Transaminase, EC 2.6.1.1, 2.6.1.5, 2.6.1.57, 2.6.1.9
   2-Oxoglutarate + L-tyrosine ⇌ 3-(4-hydroxyphenyl)pyruvate + L-glutamate  (cytosol)
   Genes: 760846.3.1381_21.peg or 760846.3.20_18.peg

3. PrephenateNADP+ oxidoreductase(decarboxylating), EC 1.3.1.13
   NADP+ + Prephenate → 3-(4-hydroxyphenyl)pyruvate + CO2 + NADPH  (cytosol)
   Genes: CN41_RS08975

Genes: 760846.3.1216_15.peg, CN41_RS08975, 760846.3.1381_21.peg, 760846.3.20_18.peg

Subsystem: Tyrosine metabolism